ethanol degradation II in an organism or community that the file does not name
Subsystem of bin_041 (David-Lee86/min-com-choc), a genome-scale metabolic model of an organism or community that the file does not name. It holds 3 reactions and 8 genes.

1. Ethanol:NAD+ oxidoreductase (ALCOHOL-DEHYDROG-RXN)
   ethanol + NAD+ <-> acetaldehyde + NADH + H+  (cytosol)
   Genes: (bin_041_contig285_2401_2682_+) or (bin_041_contig285_2972_3169_+) or (bin_041_contig285_2144_2377_+) or (bin_041_contig285_2688_2930_+) or (bin_041_contig125_2922_3806_-)

2. aldehyde dehydrogenase (NAD+) (RXN66-3)
   acetaldehyde + H2O + NAD+ -> acetate + NADH + 2 H+  (cytosol)
   Genes: (bin_041_contig219_1100_2593_+) or (bin_041_contig255_120_599_+) or (bin_041_contig776_273_605_-)

3. Acetate:CoA ligase (AMP-forming) (ACETATE--COA-LIGASE-RXN)
   CoA + acetate + ATP <-> acetyl-CoA + diphosphate + AMP  (cytosol)